Thiamine metabolism in Eggerthella lenta
Subsystem of 84112.0 (lanl/friendlyNets), a genome-scale metabolic model of Eggerthella lenta. It holds 7 reactions and 6 genes.
The model file names no subsystems; reactions are grouped by the subsystem or pathway that their identifiers have in BiGG, VMH, KEGG or MetaCyc, so a group may be only a fragment of its pathway.

1. ATP:4-amino-5-hydroxymethyl-2-methylpyrimidine 5-phosphotransferase, EC 2.7.1.49
   Toxopyrimidine + ATP -> 4-Amino-5-phosphomethyl-2-methylpyrimidine + ADP + H+  (cytosol)
   Genes: BDF40916.1

2. ATP:4-amino-2-methyl-5-phosphomethylpyrimidine phosphotransferase, EC 2.7.4.7
   ATP + H+ + 4-Amino-5-phosphomethyl-2-methylpyrimidine -> 4-Amino-2-methyl-5-diphosphomethylpyrimidine + ADP  (cytosol)
   Genes: BDF40916.1

3. thiC (gene name), EC 4.1.99.17
   S-Adenosyl-L-methionine + AIR <-> CO + Formate + L-Methionine + H+ + 4-Amino-5-phosphomethyl-2-methylpyrimidine + 5'-Deoxyadenosine  (cytosol)
   Genes: BDF40914.1

4. ATP:thiamine diphosphotransferase, EC 2.7.6.2
   ATP + Thiamin -> TPP + AMP + H+  (cytosol)
   Genes: BDF40913.1

5. 1-Deoxy-D-xylulose-5-phosphate pyruvate-lyase (carboxylating), EC 2.2.1.7
   Pyruvate + H+ + Glyceraldehyde3-phosphate -> CO2 + 1-deoxy-D-xylulose5-phosphate  (cytosol)
   Genes: BDF42288.1

6. ATP:4-methyl-5-(2-hydroxyethyl)-thiazole 2-phosphotransferase, EC 2.7.1.50
   4-Methyl-5--2-hydroxyethyl-thiazole + ATP -> 4-Methyl-5--2-phosphoethyl-thiazole + ADP + H+  (cytosol)
   Genes: BDF40915.1

7. 2-(2-carboxy-4-methylthiazol-5-yl)ethyl phosphate isomerase, EC 5.3.99.10
   (2R,5Z)-4-methyl-5-[2-(phosphonatooxy)ethylidene]-2,5-dihydro-1,3-thiazole-2-carboxylate -> 2-(2-Carboxy-4-methylthiazol-5-yl)ethyl phosphate  (cytosol)
   Genes: BDF41215.1

Genes: BDF40916.1, BDF40913.1, BDF42288.1, BDF40915.1, BDF41215.1, BDF40914.1